One subsystem of Model Exported from COBRA Toolbox (hongzhonglu/yeast_GEM_multi_omics_analysis), a genome-scale metabolic model of Saccharomyces cerevisiae S288C: 8 reactions and 7 genes.

1. acetylglutamate kinase
   ATP + N-acetyl-L-glutamate → ADP + N-acetyl-L-gamma-glutamyl phosphate  (cytoplasm)
   Genes: ARG56 [YER069W]

2. N-acetyl-g-glutamyl-phosphate reductase
   H+ + N-acetyl-L-gamma-glutamyl phosphate + NADPH → 2-acetamido-5-oxopentanoate + NADP(+) + phosphate  (cytoplasm)
   Genes: ARG56 [YER069W]

3. acteylornithine transaminase
   2-acetamido-5-oxopentanoate + L-glutamate → 2-oxoglutarate + N(2)-acetyl-L-ornithine  (cytoplasm)
   Genes: ARG8 [YOL140W]

4. ornithine transacetylase
   L-glutamate + N(2)-acetyl-L-ornithine → N-acetyl-L-glutamate + ornithine  (cytoplasm)
   Genes: ARG7 [YMR062C]

5. arginase
   H2O + L-arginine → ornithine + urea  (cytoplasm)
   Genes: CAR1 [YPL111W]

6. ornithine carbamoyltransferase
   carbamoyl phosphate + ornithine → H+ + L-citrulline + phosphate  (cytoplasm)
   Genes: ARG3 [YJL088W]

7. argininosuccinate synthase
   ATP + L-aspartate + L-citrulline ⇌ (N(omega)-L-arginino)succinic acid + AMP + diphosphate + H+  (cytoplasm)
   Genes: ARG1 [YOL058W]
   Note: MetaNetX ID curated (PR #220)

8. argininosuccinate lyase
   (N(omega)-L-arginino)succinic acid ⇌ fumarate + L-arginine  (cytoplasm)
   Genes: ARG4 [YHR018C]
   Note: MetaNetX ID curated (PR #220)

Genes: ARG56, ARG8, CAR1, ARG4, ARG1, ARG3, ARG7

Subsystem: Arginine biosynthesis